Salmonella_typhimurium_LT2_SEED_model (yw595/SEED): NAD and NADP cofactor biosynthesis global
Organism: Salmonella enterica subsp. enterica serovar Typhimurium str. LT2
12 reactions and 14 genes.

- H2O + ADPribose -> AMP + ribose-5-phosphate in the cytosol. ADPribose ribophosphohydrolase (EC 3.6.1.13), encoded by peg.3076.
- H2O + Nicotinamide -> NH3 + Niacin in the cytosol. Nicotinamide amidohydrolase (EC 3.5.1.19, 3.5.1.4), encoded by peg.1251.
- PPi + Nicotinate ribonucleotide <-> H+ + PRPP + Niacin in the cytosol. Nicotinate D-ribonucleotide:pyrophosphate phosphoribosyltransferase (EC 2.4.2.11), encoded by peg.969.
- 2 H+ + PRPP + Quinolinate -> CO2 + PPi + Nicotinate ribonucleotide in the cytosol. Nicotinate-nucleotide:pyrophosphate phosphoribosyltransferase (EC 2.4.2.19), encoded by peg.143.
- ATP + Nicotinate ribonucleotide <-> PPi + Deamido-NAD in the cytosol. ATP:nicotinamide-nucleotide adenylyltransferase (EC 2.7.7.18), encoded by peg.625.
- ATP + NH3 + Deamido-NAD -> NAD + PPi + AMP in the cytosol. Deamino-NAD+:ammonia ligase (AMP-forming) (EC 6.3.1.5, 6.3.5.1), encoded by peg.1268.
- O2 + L-Aspartate -> H2O2 + H+ + Iminoaspartate in the cytosol. L-aspartate oxidase (EC 1.4.3.16), encoded by peg.2555.
- Glycerone-phosphate + Iminoaspartate -> 2 H2O + Phosphate + H+ + Quinolinate in the cytosol. quinolinate synthase (EC 2.5.1.72), encoded by peg.724.
- ATP + NAD <-> NADP + ADP in the cytosol. ATP:NAD+ 2'-phosphotransferase (EC 2.7.1.23), encoded by peg.2591.
- ATP + Nicotinamide ribonucleotide <-> NAD + PPi in the cytosol. ATP:nicotinamide-nucleotide adenylyltransferase (EC 2.7.7.18), encoded by (peg.4405) or (peg.625).
- ATP + N-Ribosylnicotinamide <-> ADP + Nicotinamide ribonucleotide in the cytosol. ATP:N-ribosylnicotinamide 5'-phosphotransferase (EC 2.7.1.22), encoded by peg.4405.
- H2O + Nicotinamide ribonucleotide -> Phosphate + H+ + N-Ribosylnicotinamide in the cytosol. Nicotinamide ribonucleotide phosphohydrolase (EC 3.1.3.5), encoded by (peg.34) or (peg.3958) or (peg.4087) or (peg.479).